One subsystem of Path2Models BMID000000142444, a genome-scale metabolic model of Alcanivorax dieselolei (strain DSM 16502 / CGMCC 1.3690 / B-5): 75 reactions and 61 genes.
The model assigns no subsystems; reactions are grouped by the KEGG pathway of their KEGG reaction, so a group may be only a fragment of its pathway. Arrows are two-way because the pipeline did not curate directions.

1. ATP:D-ribose-5-phosphate diphosphotransferase, EC 2.7.6.1
   H(+) + AMP + 5-phosphoribosyl diphosphate <=> ATP + D-ribose 5-phosphate  (intracellular)
   Genes: B5T_03631

2. D-Ribose 1,5-phosphomutase, EC 5.4.2.2, 5.4.2.7
   alpha-D-ribose 1-phosphate(2-) <=> D-ribose 5-phosphate  (intracellular)
   Genes: B5T_01749

3. ADP-ribose ribophosphohydrolase, EC 3.6.1.-, 3.6.1.13, 3.6.1.21, 3.6.1.53
   H2O + ADP-D-ribose <=> 2 H(+) + AMP + D-ribose 5-phosphate  (intracellular)
   Genes: B5T_00664 or B5T_00550

4. 5'-Inosinate phosphoribohydrolase, EC 3.2.2.12
   hypoxanthine + D-ribose 5-phosphate <=> IMP(2-) + H2O  (intracellular)
   Genes: B5T_01827

5. IMP:L-aspartate ligase (GDP-forming), EC 6.3.4.4
   H(+) + IMP(2-) + L-aspartate(1-) + GTP <=> 2 H(+) + GDP(2-) + N(6)-(1,2-dicarboxylatoethyl)-AMP(4-) + phosphate  (intracellular)
   Genes: B5T_00780

6. N6-(1,2-dicarboxyethyl)AMP AMP-lyase (fumarate-forming), EC 4.3.2.2
   AMP + fumarate(2-) <=> N(6)-(1,2-dicarboxylatoethyl)-AMP(4-)  (intracellular)
   Genes: B5T_01976

7. 2'-Deoxyguanosine 5'-diphosphate:oxidized-thioredoxin 2'-oxidoreductase, EC 1.17.4.1
   thioredoxin + GDP(2-) <=> thioredoxin disulfide + H2O + dGDP  (intracellular)
   Genes: B5T_03277 or B5T_03278

8. ATP:dGMP phosphotransferase, EC 2.7.4.12, 2.7.4.8
   dGDP + ADP <=> ATP + dGMP(2-)  (intracellular)
   Genes: B5T_00167

9. 2'-Deoxyguanosine 5'-monophosphate phosphohydrolase, EC 3.1.3.2, 3.1.3.31, 3.1.3.5, 3.1.3.6, 3.6.1.11
   H2O + dGMP(2-) <=> 2'-deoxyguanosine + phosphate  (intracellular)
   Genes: B5T_00831 or B5T_01653 or B5T_02233 or B5T_02376 or B5T_02934

10. dGTP triphosphohydrolase, EC 3.1.5.1
   H2O + dGTP(3-) <=> H(+) + triphosphate(4-) + 2'-deoxyguanosine  (intracellular)
   Genes: B5T_04276

11. ATP:deoxyguanosine 5'-phosphotransferase, EC 2.7.1.113, 2.7.1.74
   H(+) + dGMP(2-) + ADP <=> ATP + 2'-deoxyguanosine  (intracellular)
   Genes: B5T_00831 or B5T_01653 or B5T_02233 or B5T_02376 or B5T_02934

12. 2'-Deoxyguanosine 5'-triphosphate diphosphohydrolase, EC 3.5.4.25, 3.6.1.-, 3.6.1.19, 3.6.1.23, 3.6.1.55, 3.6.1.56
   H2O + dGTP(3-) <=> H(+) + diphosphate(3-) + dGMP(2-)  (intracellular)
   Genes: B5T_00221

13. 5-phosphoribosylamine:diphosphate phospho-alpha-D-ribosyltransferase (glutamate-amidating), EC 2.4.2.14
   H2O + L-glutamine zwitterion + 5-phosphoribosyl diphosphate <=> diphosphate(3-) + 5-phosphonato-D-ribosylaminium(1-) + L-glutamate  (intracellular)
   Genes: B5T_02627

14. Xanthosine-5'-phosphate:L-glutamine amido-ligase (AMP-forming), EC 6.3.4.1, 6.3.5.2
   H2O + 5'-xanthylate(2-) + ATP + L-glutamine zwitterion <=> 2 H(+) + diphosphate(3-) + GMP(3-) + AMP + L-glutamate  (intracellular)
   Genes: B5T_00017 or B5T_01204 or B5T_01349

15. 5'-Phosphoribosylformylglycinamide:L-glutamine amido-ligase (ADP-forming), EC 6.3.5.3
   H2O + ATP + L-glutamine zwitterion + N(2)-formyl-N(1)-(5-phospho-D-ribosyl)glycinamide(2-) <=> H(+) + 2-(Formamido)-N1-(5-prime-phosphoribosyl)acetamidine + ADP + L-glutamate + phosphate  (intracellular)
   Genes: B5T_01404

16. 2-(Formamido)-N1-(5-phosphoribosyl)acetamidine cyclo-ligase (ADP-forming), EC 6.3.3.1
   H(+) + ATP + 2-(Formamido)-N1-(5-prime-phosphoribosyl)acetamidine <=> H(+) + 5-amino-1-(5-phosphonato-D-ribosyl)imidazol-3-ium + ADP + phosphate  (intracellular)
   Genes: B5T_02914

17. 5-amino-1-(5-phospho-D-ribosyl)imidazole:carbon-dioxide ligase (ADP-forming), EC 6.3.4.18
   2 H(+) + 5-carboxylatoamino-1-(5-O-phosphonato-D-ribosyl)imidazole(3-) + ADP + phosphate <=> ATP + 5-amino-1-(5-phosphonato-D-ribosyl)imidazol-3-ium + bicarbonate  (intracellular)
   Genes: B5T_00154

18. Xanthosine-5'-phosphate:ammonia ligase (AMP-forming), EC 6.3.4.1, 6.3.5.2
   2 H(+) + diphosphate(3-) + GMP(3-) + AMP <=> NH4(+) + 5'-xanthylate(2-) + ATP  (intracellular)
   Genes: B5T_00017 or B5T_01204 or B5T_01349

19. (S)-ureidoglycolate amidohydrolase (decarboxylating), EC 3.5.3.19
   2 H(+) + H2O + (-)-ureidoglycolate <=> CO(2) + 2 NH4(+) + glyoxylate  (intracellular)
   Genes: B5T_03918

20. IMP:NAD+ oxidoreductase, EC 1.1.1.205
   H(+) + NADH(2-) + 5'-xanthylate(2-) <=> IMP(2-) + H2O + NAD(+)  (intracellular)
   Genes: B5T_01203

21. Inosine 5'-monophosphate phosphohydrolase, EC 3.1.3.1, 3.1.3.31, 3.1.3.5
   inosine + phosphate <=> IMP(2-) + H2O  (intracellular)
   Genes: B5T_00831 or B5T_01653 or B5T_02233 or B5T_02376 or B5T_02934

22. IMP:diphosphate phospho-D-ribosyltransferase, EC 2.4.2.8
   hypoxanthine + 5-phosphoribosyl diphosphate <=> diphosphate(3-) + IMP(2-)  (intracellular)
   Genes: B5T_01827

23. Inosine 5'-triphosphate pyrophosphohydrolase, EC 3.6.1.-, 3.6.1.19, 3.6.1.8
   H2O + ITP(3-) <=> H(+) + diphosphate(3-) + IMP(2-)  (intracellular)
   Genes: B5T_01547 or B5T_00221

24. IMP 1,2-hydrolase (decyclizing), EC 2.1.2.3, 3.5.4.10
   IMP(2-) + H2O <=> 5-formamido-1-(5-phospho-D-ribosyl)imidazole-4-carboxamide(2-)  (intracellular)
   Genes: B5T_01009

25. 10-Formyltetrahydrofolate:5'-phosphoribosyl-5-amino-4-imidazolecarboxamide formyltransferase, EC 2.1.2.3
   10-formyltetrahydrofolate(2-) + 5-amino-1-(5-phospho-D-ribosyl)imidazole-4-carboxamide(2-) <=> 5-formamido-1-(5-phospho-D-ribosyl)imidazole-4-carboxamide(2-) + (6S)-5,6,7,8-tetrahydrofolate  (intracellular)
   Genes: B5T_01009 or B5T_01401 or B5T_02915

26. 5-formaminoimidazole-4-carboxamide-1-beta-D-ribofuranosyl 5'-monophosphate synthetase, EC 6.3.4.-
   ATP + 5-amino-1-(5-phospho-D-ribosyl)imidazole-4-carboxamide(2-) + formate <=> 5-formamido-1-(5-phospho-D-ribosyl)imidazole-4-carboxamide(2-) + ADP + phosphate  (intracellular)
   Genes: B5T_01009

27. 10-Formyltetrahydrofolate:5'-phosphoribosylglycinamide formyltransferase, EC 2.1.2.2
   H(+) + N(2)-formyl-N(1)-(5-phospho-D-ribosyl)glycinamide(2-) + (6S)-5,6,7,8-tetrahydrofolate <=> 10-formyltetrahydrofolate(2-) + N(1)-(5-phospho-D-ribosyl)glycinamide(1-)  (intracellular)
   Genes: B5T_01401 or B5T_02915 or B5T_01009

28. 5-Phospho-D-ribosylamine:glycine ligase (ADP-forming), EC 6.3.4.13
   H(+) + N(1)-(5-phospho-D-ribosyl)glycinamide(1-) + ADP + phosphate <=> glycine + ATP + 5-phosphonato-D-ribosylaminium(1-)  (intracellular)
   Genes: B5T_01008

29. ATP:polynucleotide adenylyltransferase, EC 2.7.7.19, 2.7.7.48, 2.7.7.6
   ATP + A 3'-phosphopolynucleotide <=> diphosphate(3-) + A 3'-phosphopolynucleotide  (intracellular)
   Genes: B5T_00166 or B5T_03770 or B5T_03801 or B5T_03802

30. polyribonucleotide:phosphate adenylyltransferase, EC 2.7.7.8
   A 3'-phosphopolynucleotide + phosphate <=> A 3'-phosphopolynucleotide + ADP  (intracellular)
   Genes: B5T_03854

31. polyribonucleotide:phosphate guanylyltransferase, EC 2.7.7.8
   A 3'-phosphopolynucleotide + phosphate <=> GDP(2-) + A 3'-phosphopolynucleotide  (intracellular)
   Genes: B5T_03854

32. GTP:RNA guanylyltransferase (DNA-directed), EC 2.7.7.48, 2.7.7.6
   A 3'-phosphopolynucleotide + GTP <=> diphosphate(3-) + A 3'-phosphopolynucleotide  (intracellular)
   Genes: B5T_00166 or B5T_03770 or B5T_03801 or B5T_03802

33. Deoxyadenosine 5'-triphosphate:DNA deoxynucleotidyltransferase (DNA-directed), EC 2.7.7.7
   diphosphate(3-) + DNA <=> dATP + DNA  (intracellular)
   Genes: B5T_00002 or B5T_00880 or B5T_01086 or B5T_01936 or B5T_02366 or B5T_02725 or B5T_03009 or B5T_03684 or B5T_04329

34. 2'-Deoxyadenosine 5'-triphosphate:oxydized-thioredoxin 2'-oxidoreductase, EC 1.17.4.2
   thioredoxin + ATP <=> thioredoxin disulfide + H2O + dATP  (intracellular)
   Genes: B5T_03054

35. ATP:dADP phosphotransferase, EC 2.7.4.6
   ATP + dADP <=> dATP + ADP  (intracellular)
   Genes: B5T_01190

36. dATP:pyruvate 2-O-phosphotransferase, EC 2.7.1.40
   pyruvate + dATP <=> H(+) + dADP + phosphoenolpyruvate  (intracellular)
   Genes: B5T_01190

37. 2'-Deoxyadenosine 5'-diphosphate:oxidized-thioredoxin 2'-oxidoreductase, EC 1.17.4.1
   thioredoxin + ADP <=> thioredoxin disulfide + H2O + dADP  (intracellular)
   Genes: B5T_03277 or B5T_03278

38. ATP:dAMP phosphotransferase, EC 2.7.4.11, 2.7.4.3
   dADP + ADP <=> ATP + dAMP  (intracellular)
   Genes: B5T_01556 or B5T_03112

39. 2'-Deoxyadenosine 5'-monophosphate phosphohydrolase, EC 3.1.3.5
   H2O + dAMP <=> 2'-deoxyadenosine + phosphate  (intracellular)
   Genes: B5T_00831 or B5T_01653 or B5T_02233 or B5T_02376 or B5T_02934

40. ATP:deoxyadenosine 5'-phosphotransferase, EC 2.7.1.74, 2.7.1.76
   H(+) + dAMP + ADP <=> ATP + 2'-deoxyadenosine  (intracellular)
   Genes: B5T_00831 or B5T_01653 or B5T_02233 or B5T_02376 or B5T_02934

41. 2'-Deoxyguanosine 5'-triphosphate:oxydized-thioredoxin 2'-oxidoreductase, EC 1.17.4.2
   thioredoxin + GTP <=> thioredoxin disulfide + H2O + dGTP(3-)  (intracellular)
   Genes: B5T_03054

42. ATP:dGDP phosphotransferase, EC 2.7.4.6
   H(+) + ATP + dGDP <=> dGTP(3-) + ADP  (intracellular)
   Genes: B5T_01190

43. Deoxyguanosine 5'-triphosphate:DNA deoxynucleotidyltransferase (DNA-directed), EC 2.7.7.7
   diphosphate(3-) + DNA <=> dGTP(3-) + DNA  (intracellular)
   Genes: B5T_00002 or B5T_00880 or B5T_01086 or B5T_01936 or B5T_02366 or B5T_02725 or B5T_03009 or B5T_03684 or B5T_04329

44. dGTP:pyruvate 2-O-phosphotransferase, EC 2.7.1.40
   pyruvate + dGTP(3-) <=> H(+) + dGDP + phosphoenolpyruvate  (intracellular)
   Genes: B5T_01190

45. ATP:pyruvate 2-O-phosphotransferase, EC 2.7.1.40
   pyruvate + ATP <=> H(+) + ADP + phosphoenolpyruvate  (intracellular)
   Genes: B5T_01190 or B5T_02354

46. GTP:pyruvate 2-O-phosphotransferase, EC 2.7.1.40
   H(+) + pyruvate + GTP <=> H(+) + GDP(2-) + phosphoenolpyruvate  (intracellular)
   Genes: B5T_01190

47. ATP:GMP phosphotransferase, EC 2.7.4.8
   H(+) + GMP(3-) + ATP <=> GDP(2-) + ADP  (intracellular)
   Genes: B5T_00167

48. ATP:GDP phosphotransferase, EC 2.7.4.6, 2.7.4.8
   H(+) + GTP + ADP <=> ATP + GDP(2-)  (intracellular)
   Genes: B5T_01190

49. XMP:pyrophosphate phosphoribosyltransferase, EC 2.4.2.22, 2.4.2.8
   9H-xanthine + 5-phosphoribosyl diphosphate <=> diphosphate(3-) + 5'-xanthylate(2-)  (intracellular)
   Genes: B5T_01827

50. GMP:diphosphate 5-phospho-alpha-D-ribosyltransferase, EC 2.4.2.22, 2.4.2.7, 2.4.2.8
   guanine + 5-phosphoribosyl diphosphate <=> diphosphate(3-) + GMP(3-)  (intracellular)
   Genes: B5T_01827

51. Guanosine 5'-monophosphate phosphohydrolase, EC 3.1.3.1, 3.1.3.2, 3.1.3.25, 3.1.3.31, 3.1.3.5, 3.1.3.6, 3.6.1.11
   guanosine + phosphate <=> GMP(3-) + H2O  (intracellular)
   Genes: B5T_00831 or B5T_01653 or B5T_02233 or B5T_02376 or B5T_02934

52. GTP diphosphohydrolase (diphosphate-forming), EC 3.5.4.25, 3.6.1.19, 3.6.1.55, 3.6.1.8, 3.6.1.9
   H2O + GTP <=> H(+) + diphosphate(3-) + GMP(3-)  (intracellular)
   Genes: B5T_01547 or B5T_00221

53. ATP:sulfate adenylyltransferase, EC 2.7.7.4
   H(+) + ATP + sulfate <=> diphosphate(3-) + adenosine 5'-phosphosulfate  (intracellular)
   Genes: B5T_03560

54. ATP:adenylylsulfate 3'-phosphotransferase, EC 2.7.1.25
   H(+) + 3'-phosphoadenosine-5'-phosphosulfate + ADP <=> adenosine 5'-phosphosulfate + ATP  (intracellular)
   Genes: B5T_01700 or B5T_00551

55. XTP pyrophosphohydrolase, EC 3.6.1.-, 3.6.1.19
   H(+) + diphosphate(3-) + 5'-xanthylate(2-) <=> XTP(3-) + H2O  (intracellular)
   Genes: B5T_00221

56. ATP diphosphohydrolase (diphosphate-forming), EC 3.6.1.8, 6.5.1.1, 6.5.1.3
   H2O + ATP <=> H(+) + diphosphate(3-) + AMP  (intracellular)
   Genes: B5T_01547

57. 2'-Deoxyinosine-5'-triphosphate pyrophosphohydrolase, EC 3.6.1.-, 3.6.1.19
   dITP + H2O <=> H(+) + diphosphate(3-) + dIMP  (intracellular)
   Genes: B5T_00221

58. Xanthosine 5'-phosphate phosphohydrolase, EC 3.1.3.5
   H2O + 5'-xanthylate(2-) <=> xanthosine + phosphate  (intracellular)
   Genes: B5T_00831 or B5T_01653 or B5T_02233 or B5T_02376 or B5T_02934

59. 1-(5'-Phosphoribosyl)-5-amino-4-(N-succinocarboxamide)-imidazole AMP-lyase, EC 4.3.2.2
   (2S)-2-[5-amino-1-(5-O-phosphonato-beta-D-ribosyl)imidazole-4-carboxamido]succinate <=> 5-amino-1-(5-phospho-D-ribosyl)imidazole-4-carboxamide(2-) + fumarate(2-)  (intracellular)
   Genes: B5T_01976

60. 1-(5-Phosphoribosyl)-5-amino-4-carboxyimidazole:L-aspartate ligase (ADP-forming), EC 6.3.2.6
   H(+) + (2S)-2-[5-amino-1-(5-O-phosphonato-beta-D-ribosyl)imidazole-4-carboxamido]succinate + ADP + phosphate <=> ATP + L-aspartate(1-) + 5-amino-1-(5-phosphonato-D-ribosyl)imidazole-4-carboxylate  (intracellular)
   Genes: B5T_03212

61. 5-carboxyamino-1-(5-phospho-D-ribosyl)imidazole carboxymutase, EC 5.4.99.18
   5-amino-1-(5-phosphonato-D-ribosyl)imidazole-4-carboxylate <=> 5-carboxylatoamino-1-(5-O-phosphonato-D-ribosyl)imidazole(3-)  (intracellular)
   Genes: B5T_00153

62. ATP:ADP phosphatransferase, EC 2.4.2.12, 2.7.4.6, 3.6.4.10
   ATP + ADP <=> ATP + ADP  (intracellular)
   Genes: B5T_01190

63. ATP:AMP phosphotransferase, EC 2.7.4.3
   AMP + ATP <=> 2 ADP  (intracellular)
   Genes: B5T_01556 or B5T_03112

64. ATP:IDP phosphotransferase, EC 2.7.4.6
   H(+) + ATP + IDP <=> ITP(3-) + ADP  (intracellular)
   Genes: B5T_01190

65. Allantoate amidinohydrolase, EC 3.5.3.4
   H2O + allantoate <=> urea + (-)-ureidoglycolate  (intracellular)
   Genes: B5T_03917

66. 5-hydroxyisourate amidohydrolase, EC 3.5.2.17
   H(+) + 5-hydroxy-2-oxo-4-ureido-2,5-dihydro-1H-imidazole-5-carboxylate <=> 5-hydroxyisouric acid + H2O  (intracellular)
   Genes: B5T_03915

67. guanosine 3'-diphosphate 5'-triphosphate 5'-phosphohydrolase, EC 3.6.1.11, 3.6.1.40
   2 H(+) + guanosine 3',5'-bis(diphosphate) + phosphate <=> H(+) + guanosine 3'-diphosphate 5'-triphosphate + H2O  (intracellular)
   Genes: B5T_04041

68. ATP:GTP 3'-diphosphotransferase, EC 2.7.6.5
   H(+) + AMP + guanosine 3'-diphosphate 5'-triphosphate <=> ATP + GTP  (intracellular)
   Genes: B5T_01546

69. P1,P4-bis(5'-adenosyl)-tetraphosphate nucleotidebisphosphohydrolase, EC 3.6.1.41
   2 H(+) + 2 ADP <=> P(1),P(4)-bis(5'-adenosyl) tetraphosphate(4-) + H2O  (intracellular)
   Genes: B5T_00976

70. 2',3'-Cyclic GMP 3'-nucleotidohydrolase, EC 3.1.4.16
   H2O + 2',3'-cyclic GMP <=> H(+) + 3'-GMP  (intracellular)
   Genes: B5T_04400

71. 2',3'-Cyclic AMP 3'-nucleotidohydrolase, EC 3.1.4.16
   H2O + 2',3'-cyclic AMP <=> H(+) + 3'-AMP  (intracellular)
   Genes: B5T_04400

72. ATP phosphohydrolase, EC 3.6.3.6
   H2O + ATP <=> H(+) + ADP + phosphate  (intracellular)
   Genes: B5T_01547

73. ATP:dIDP phosphotransferase, EC 2.7.4.6
   dIDP + ATP <=> dITP + ADP  (intracellular)
   Genes: B5T_01190

74. ATP:adenosine 5'-phosphotransferase, EC 2.7.1.20, 2.7.1.74
   H(+) + AMP + ADP <=> adenosine + ATP  (intracellular)
   Genes: B5T_00831 or B5T_01653 or B5T_02233 or B5T_02376 or B5T_02934

75. Adenosine 5'-monophosphate phosphohydrolase, EC 3.1.3.1, 3.1.3.2, 3.1.3.31, 3.1.3.5, 3.1.3.6, 3.6.1.11, 3.6.1.5, 3.6.1.9
   adenosine + phosphate <=> AMP + H2O  (intracellular)
   Genes: B5T_00831 or B5T_01653 or B5T_02233 or B5T_02376 or B5T_02934

Subsystem: Purine metabolism